Path2Models BMID000000141733: Valine, leucine and isoleucine degradation
Organism: Chlamydia muridarum (strain MoPn / Nigg)
14 reactions and 9 genes.
The model assigns no subsystems; reactions are grouped by the KEGG pathway of their KEGG reaction, so a group may be only a fragment of its pathway. Arrows are two-way because the pipeline did not curate directions.

- H(+) + [Dihydrolipoyllysine-residue (2-methylpropanoyl)transferase] S-(2-methylpropanoyl)dihydrolipoyllysine + Thiamine diphosphate <=> 2-Methyl-1-hydroxypropyl-TPP + Enzyme N6-(lipoyl)lysine in the intracellular. R07600 (EC 1.2.4.4), encoded by TC_RS03135 [TC0618].
- 2 H(+) + 3-methyl-2-oxobutanoate + Thiamine diphosphate <=> CO(2) + 2-Methyl-1-hydroxypropyl-TPP in the intracellular. R07599 (EC 1.2.4.4), encoded by TC_RS03135 [TC0618].
- 2 H(+) + (S)-3-methyl-2-oxovalerate + Thiamine diphosphate <=> CO(2) + 2-Methyl-1-hydroxybutyl-TPP in the intracellular. R07603 (EC 1.2.4.4), encoded by TC_RS03135 [TC0618] or lpdA [TC0846].
- H(+) + [Dihydrolipoyllysine-residue (2-methylpropanoyl)transferase] S-(2-methylbutanoyl)dihydrolipoyllysine + Thiamine diphosphate <=> 2-Methyl-1-hydroxybutyl-TPP + Enzyme N6-(lipoyl)lysine in the intracellular. R07604 (EC 1.2.4.4), encoded by TC_RS03135 [TC0618] or lpdA [TC0846].
- H(+) + NADH(2-) + Enzyme N6-(lipoyl)lysine <=> dihydrolipoylprotein + NAD(+) in the intracellular. enzyme N6-(dihydrolipoyl)lysine:NAD+ oxidoreductase (EC 1.8.1.4), encoded by lpdA [TC0846] or TC_RS01630 [TC0324] or sucB [TC0325] or TC_RS03450 [TC0680] or TC_RS03135 [TC0618] or pdhA [TC0516] or TC_RS02625 [TC0517] or TC_RS02630 [TC0518].
- dihydrolipoylprotein + 2-methylbutanoyl-CoA <=> CoA + [Dihydrolipoyllysine-residue (2-methylpropanoyl)transferase] S-(2-methylbutanoyl)dihydrolipoyllysine in the intracellular. (S)-2-methylbutanoyl-CoA:enzyme N6-(dihydrolipoyl)lysine S-(2-methylbutanoyl)transferase (EC 2.3.1.168), encoded by TC_RS03135 [TC0618] or lpdA [TC0846].
- H2O + (3R)-beta-leucine zwitterion + NAD(+) <=> H(+) + NADH(2-) + NH4(+) + 3-oxo-4-methylpentanoate in the intracellular. (3R)-beta-leucine:NAD+ oxidoreductase(deaminating) (EC 1.4.1.9), encoded by TC_RS00810 [TC0154].
- H(+) + NADH(2-) + NH4(+) + 4-methyl-2-oxopentanoate <=> L-leucine zwitterion + H2O + NAD(+) in the intracellular. L-leucine:NAD+ oxidoreductase (deaminating) (EC 1.4.1.9), encoded by TC_RS00810 [TC0154].
- 4-methyl-2-oxopentanoate + L-glutamate <=> L-leucine zwitterion + 2-oxoglutarate in the intracellular. L-Leucine:2-oxoglutarate aminotransferase (EC 2.6.1.42, 2.6.1.6, 2.6.1.67), encoded by TC_RS00810 [TC0154].
- 3-methyl-2-oxobutanoate + L-glutamate <=> L-valine zwitterion + 2-oxoglutarate in the intracellular. L-Valine:2-oxoglutarate aminotransferase (EC 2.6.1.42, 2.6.1.6), encoded by TC_RS00810 [TC0154].
- 2-oxoglutarate + L-isoleucine zwitterion <=> (S)-3-methyl-2-oxovalerate + L-glutamate in the intracellular. L-Isoleucine:2-oxoglutarate aminotransferase (EC 2.6.1.42, 2.6.1.67), encoded by TC_RS00810 [TC0154].
- H(+) + NADH(2-) + NH4(+) + 3-methyl-2-oxobutanoate <=> L-valine zwitterion + H2O + NAD(+) in the intracellular. L-Valine:NAD+ oxidoreductase(deaminating) (EC 1.4.1.23, 1.4.1.9), encoded by TC_RS00810 [TC0154].
- H(+) + [Dihydrolipoyllysine-residue (2-methylpropanoyl)transferase] S-(3-methylbutanoyl)dihydrolipoyllysine + Thiamine diphosphate <=> 3-Methyl-1-hydroxybutyl-TPP + Enzyme N6-(lipoyl)lysine in the intracellular. R07602 (EC 1.2.4.4), encoded by TC_RS03135 [TC0618].
- 2 H(+) + 4-methyl-2-oxopentanoate + Thiamine diphosphate <=> CO(2) + 3-Methyl-1-hydroxybutyl-TPP in the intracellular. R07601 (EC 1.2.4.4), encoded by TC_RS03135 [TC0618].

Genes: lpdA, TC_RS01630, sucB, TC_RS03450, TC_RS03135, pdhA, TC_RS02625, TC_RS02630, TC_RS00810